Escherichia_coli_str_K_12_substr_MG1655.mat&Lactobacillus_plantarum_JDM1.mat (Aruldoss-Immanuel/Community_model): Vitamin B6 metabolism
Organism: Escherichia coli
21 reactions and 19 genes.

- D-Erythrose 4-phosphate + H2O + NAD+ ⇌ 4-Phospho-D-erythronate + 2 H+ + NADH in the c org1. Erythrose 4-phosphate dehydrogenase, encoded by (511145.12.peg.1479_org1 and 511145.12.peg.1480_org1 and 511145.12.peg.1481_org1) or 511145.12.peg.1852_org1 or 511145.12.peg.3022_org1.
- 4-Phospho-D-erythronate + NAD+ ⇌ H+ + NADH + 2-Oxo-3-hydroxy-4-phosphobutanoate in the c org1. Erythronate 4-phosphate (4per) dehydrogenase, encoded by 511145.12.peg.2416_org1.
- L-glutamate(1-) + 2-Oxo-3-hydroxy-4-phosphobutanoate ⇌ 2-Oxoglutarate + O-Phospho-4-hydroxy-L-threonine in the c org1. O-Phospho-4-hydroxy-L-threonine:2-oxoglutarate aminotransferase, encoded by 511145.12.peg.938_org1.
- H2O + O-Phospho-4-hydroxy-L-threonine → 4-Hydroxy-L-threonine + phosphate in the c org1. 4-Hydroxy-L-threonine synthase, encoded by 511145.12.peg.3_org1.
- 1-deoxy-D-xylulose 5-phosphate + NAD+ + O-Phospho-4-hydroxy-L-threonine → CO2 + 2 H2O + H+ + NADH + Pyridoxine 5-phosphate + phosphate in the c org1. Pyridoxine 5-phosphate synthase, encoded by 511145.12.peg.2652_org1.
- O2 + Pyridoxine 5-phosphate → Hydrogen peroxide + Pyridoxal 5-phosphate in the c org1. Pyridoxine 5-Phosphate Oxidase, encoded by 511145.12.peg.1709_org1.
- NAD+ + Pyridoxine 5-phosphate → H+ + NADH + Pyridoxal 5-phosphate in the c org1. pyridoxine 5-phosphate oxidase (anaerboic, encoded by 511145.12.peg.1693_org1.
- NAD+ + O-Phospho-4-hydroxy-L-threonine ⇌ 2-Amino-3-oxo-4-phosphonooxybutyrate + H+ + NADH in the c org1. NAD-dependent threonine 4-phosphate dehydrogenase, encoded by 511145.12.peg.53_org1.
- 2-Amino-3-oxo-4-phosphonooxybutyrate + H+ → 3-Amino-2-oxopropyl phosphate + CO2 in the c org1. 4-hydroxythreonine-4-phosphate dehydrogenase, no gene assigned.
- 3-Amino-2-oxopropyl phosphate + 1-deoxy-D-xylulose 5-phosphate → 2 H2O + H+ + Pyridoxine 5-phosphate + phosphate in the c org1. pyridoxine 5-phosphate synthase, encoded by 511145.12.peg.2666_org1.
- ATP + Pyridoxamine → ADP + H+ + Pyridoxamine 5-phosphate in the c org1. Pyridoxamine Kinase, encoded by 511145.12.peg.1707_org1 or 511145.12.peg.2512_org1.
- H2O + O2 + Pyridoxamine 5-phosphate → Hydrogen peroxide + Ammonium + Pyridoxal 5-phosphate in the c org1. Pyridoxamine 5-Phosphate Oxidase, encoded by 511145.12.peg.1709_org1.
- ATP + Pyridoxal → ADP + H+ + Pyridoxal 5-phosphate in the c org1. Pyridoxal Kinase, encoded by 511145.12.peg.1707_org1 or 511145.12.peg.2512_org1.
- ATP + Pyridoxine → ADP + H+ + Pyridoxine 5-phosphate in the c org1. Pyridoxine Kinase, encoded by 511145.12.peg.1707_org1 or 511145.12.peg.2512_org1.
- D-Erythrose 4-phosphate + H2O + NAD+ ⇌ 4-Phospho-D-erythronate + 2 H+ + NADH in the c org2. Erythrose 4-phosphate dehydrogenase, encoded by 644042.15.peg.664_org2.
- L-glutamate(1-) + 2-Oxo-3-hydroxy-4-phosphobutanoate ⇌ 2-Oxoglutarate + O-Phospho-4-hydroxy-L-threonine in the c org2. O-Phospho-4-hydroxy-L-threonine:2-oxoglutarate aminotransferase, encoded by 644042.15.peg.190_org2.
- H2O + O-Phospho-4-hydroxy-L-threonine → 4-Hydroxy-L-threonine + phosphate in the c org2. 4-Hydroxy-L-threonine synthase, encoded by 644042.15.peg.2286_org2.
- ATP + Pyridoxamine → ADP + H+ + Pyridoxamine 5-phosphate in the c org2. Pyridoxamine Kinase, encoded by 644042.15.peg.733_org2.
- H2O + O2 + Pyridoxamine 5-phosphate → Hydrogen peroxide + Ammonium + Pyridoxal 5-phosphate in the c org2. Pyridoxamine 5-Phosphate Oxidase, no gene assigned.
- ATP + Pyridoxal → ADP + H+ + Pyridoxal 5-phosphate in the c org2. Pyridoxal Kinase, encoded by 644042.15.peg.733_org2.
- ATP + Pyridoxine → ADP + H+ + Pyridoxine 5-phosphate in the c org2. Pyridoxine Kinase, encoded by 644042.15.peg.733_org2.